# Sulfur metabolism - Streptococcus salivarius 57.I
KEGG pathway stf00920
Organism: Streptococcus salivarius 57.I (Prokaryotes > Bacteria > Bacilli > Streptococcus)
The steps and any description are KEGG's general ones. This genome's genes are matched to them by orthology.
Class: Metabolism > Energy metabolism

[Cysteine biosynthesis, serine => cysteine (module M00021, complete in this genome)]
Step 1: L-Serine => O-Acetyl-L-serine. L-Serine + Acetyl-CoA <=> O-Acetyl-L-serine + CoA (R00586, EC 2.3.1.30). Catalysed by serine O-acetyltransferase: cysE (Ssal_02089).
Step 2: O-Acetyl-L-serine + Hydrogen sulfide => L-Cysteine. O-Acetyl-L-serine + Hydrogen sulfide <=> L-Cysteine + Acetate (R00897, EC 2.5.1.47). Catalysed by cysteine synthase: cysK (Ssal_01825).

[Further reactions]
* 3'-Phosphoadenylyl sulfate => Adenylyl sulfate. 3'-Phosphoadenylyl sulfate + H2O <=> Adenylyl sulfate + Orthophosphate (R00508, EC 3.1.3.7). Catalysed by bifunctional oligoribonuclease and PAP phosphatase NrnA: Ssal_00913.
* O-Succinyl-L-homoserine + Hydrogen sulfide => Succinate + L-Homocysteine. O-Succinyl-L-homoserine + Hydrogen sulfide <=> L-Homocysteine + Succinate (R01288, EC 2.5.1.48). Catalysed by cystathionine gamma-synthase: metB (Ssal_01840).
* L-Homoserine => O-Succinyl-L-homoserine. Succinyl-CoA + L-Homoserine <=> CoA + O-Succinyl-L-homoserine (R01777, EC 2.3.1.46). Catalysed by homoserine O-succinyltransferase/O-acetyltransferase: metA (Ssal_01297).

[Modules complete in this genome]
* Cysteine biosynthesis, serine => cysteine (M00021)
